purine nucleobases degradation II (anaerobic) in an organism or community that the file does not name
Subsystem of filtered-Reactions.tbl (DriesClose/Validation-PaRMMoSaHN), a genome-scale metabolic model of an organism or community that the file does not name. It holds 13 reactions and 25 genes.

reaction | equation | compartment | EC | gene rule | PMID
rxn00225_c0: ATP:acetate phosphotransferase | ATP + Acetate <=> ADP + Acetylphosphate | cytosol | 2.7.2.1 | OCPOBL_05090 | -
rxn01225_c0: Guanine aminohydrolase | H+ + H2O + Guanine => NH3 + XAN | cytosol | 3.5.4.3 | OCPOBL_03405 | -
rxn01297_c0: hypoxanthine:NAD+ oxidoreductase | H2O + NAD + HYXN <=> H+ + NADH + XAN | cytosol | 1.17.1.4, 1.1.1.204 | (OCPOBL_03410 or OCPOBL_11555 or OCPOBL_23970 or OCPOBL_26875 or OCPOBL_28685) and OCPOBL_03415 and (OCPOBL_03420 or OCPOBL_11565 or OCPOBL_16630 or OCPOBL_26880) | -
rxn01522_c0: xanthine:NAD+ oxidoreductase | H2O + NAD + XAN <=> H+ + NADH + Urate | cytosol | 1.17.1.4, 1.1.1.204 | (OCPOBL_03410 or OCPOBL_11555 or OCPOBL_23970 or OCPOBL_26875 or OCPOBL_28685) and OCPOBL_03415 and OCPOBL_16630 | -
rxn01654_c0: 5-Formiminotetrahydrofolate ammonia-lyase (cyclizing) | 2 H+ + 5-Formiminotetrahydrofolate => NH3 + 5-10-Methenyltetrahydrofolate | cytosol | 4.3.1.4 | OCPOBL_11365 | -
rxn00165_c0: L-serine ammonia-lyase | L-Serine => Pyruvate + NH3 | cytosol | 4.3.1.17, 4.2.1.13 | OCPOBL_05135 | -
rxn05938_c0: pyruvate ferredoxin oxidoreductase | CO2 + H+ + Acetyl-CoA + 2 Reducedferredoxin <=> Pyruvate + CoA + 2 Oxidizedferredoxin | cytosol | 1.2.7.1, 1.2.7.2 | OCPOBL_25175 | -
rxn10951_c0: PDH2 | Pyruvate + 2 H+ + CoA + FMN => CO2 + Acetyl-CoA + FMNH2 | cytosol | 1.2.7.1, 1.2.7.2 | OCPOBL_25175 | -
rxn05940_c0: 2-oxobutanoate:ferredoxin 2-oxidoreductase (CoA-propionylating) | CoA + 2-Oxobutyrate + 2 Oxidizedferredoxin => CO2 + H+ + Propionyl-CoA + 2 Reducedferredoxin | cytosol | 1.2.7.1, 1.2.7.2 | (OCPOBL_00450 or OCPOBL_19105 or OCPOBL_28265) and (OCPOBL_00455 or OCPOBL_19100 or OCPOBL_28270) and (OCPOBL_03960 or OCPOBL_26950) and OCPOBL_25175 | -
rxn00426_c0: L-Serine hydro-lyase (deaminating) | L-Serine <=> H2O + Dehydroalanine | cytosol | 4.3.1.17, 4.2.1.13 | OCPOBL_05135 | -
rxn14245_c0: 2-Aminoacrylate aminohydrolase | H2O + Dehydroalanine => Pyruvate + NH3 | cytosol | 4.3.1.17, 4.2.1.13 | OCPOBL_05135 | -
rxn00692_c0: 5,10-Methylenetetrahydrofolate:glycine hydroxymethyltransferase | H2O + Glycine + 5-10-Methylenetetrahydrofolate <=> L-Serine + Tetrahydrofolate | cytosol | 2.1.2.1 | OCPOBL_23760 or OCPOBL_26930 | -
rxn15964_c0: 5,10-methylenetetrahydromethanopterin:glycine hydroxymethyltransferase | L-Serine + H4MPT => H2O + Glycine + 5,10-Methylenetetrahydromethanopterin | cytosol | 2.1.2.1 | OCPOBL_23760 or OCPOBL_26930 | -

Genes: OCPOBL_05135, OCPOBL_05090, OCPOBL_23760, OCPOBL_26930, OCPOBL_03405, OCPOBL_03410, OCPOBL_11555, OCPOBL_23970, OCPOBL_26875, OCPOBL_28685, OCPOBL_03415, OCPOBL_03420, OCPOBL_11565, OCPOBL_16630, OCPOBL_26880, OCPOBL_11365, OCPOBL_25175, OCPOBL_00450, OCPOBL_19105, OCPOBL_28265, OCPOBL_00455, OCPOBL_19100, OCPOBL_28270, OCPOBL_03960, OCPOBL_26950